Gut microbiome atlas model msp_0242: Porphyrin and chlorophyll metabolism
Organism: Anaerotignum lactatifermentans (metagenomic species pangenome msp_0242)
23 reactions.
The model file names no subsystems; reactions are grouped by the subsystem or pathway that their identifiers have in BiGG, VMH, KEGG or MetaCyc, so a group may be only a fragment of its pathway.

reaction | equation | compartment | EC | gene rule | PMID
5-Aminolevulinate hydro-lyase(adding 5-aminolevulinate and | 2 5-Aminolevulinate => 2 H2O + H+ + Porphobilinogen | cytosol | 4.2.1.24 | - | -
Porphobilinogen ammonia-lyase (polymerizing) | H2O + 4 Porphobilinogen => 4 NH3 + Hydroxymethylbilane | cytosol | 2.5.1.61, 4.3.1.8 | - | -
Hydroxymethylbilane hydro-lyase(cyclizing) | Hydroxymethylbilane <=> H2O + UroporphyrinogenIII | cytosol | 4.2.1.75 | - | -
(S)-4-Amino-5-oxopentanoate 4,5-aminomutase | 5-Aminolevulinate <=> L-Glutamate1-semialdehyde | cytosol | 5.4.3.8 | - | -
L-glutamate-semialdehyde: NADP+ | NADPH + H+ + L-Glutamyl-tRNA-Glu <=> NADP + L-Glutamate1-semialdehyde + tRNA-Glu | cytosol | 1.2.1.70 | - | -
L-Glutamate:tRNA(Glu) ligase (AMP-forming) | ATP + L-Glutamate + H+ + tRNA-Glu => PPi + AMP + L-Glutamyl-tRNA-Glu | cytosol | 6.1.1.17, 6.1.1.24 | - | -
Nicotinate-nucleotide:dimethylbenzimidazole | Nicotinate ribonucleotide + Dimethylbenzimidazole <=> H+ + Niacin + alpha-Ribazole 5'-phosphate | cytosol | 2.4.2.21 | - | -
alpha-ribazole 5-phosphate phosphatase | H2O + alpha-Ribazole 5'-phosphate => Phosphate + H+ + alpha-Ribazole | cytosol | 3.1.3.73 | - | -
Adenosylcobalamin 5'-phosphate synthase | alpha-Ribazole + Adenosylcobinamide-GDP <=> GMP + Calomide | cytosol | 2.7.8.26 | - | -
cob(I)alamin adenosyltransferase | ATP + Cbl <=> Calomide + Triphosphate | cytosol | 2.5.1.17 | - | -
ATP:cob(I)yrinic acid-a,c-diamide Cobeta-adenosyltransferase | Triphosphate + Adenosyl cobyrinate diamide => ATP + Cob(I)yrinate diamide | cytosol | 2.5.1.17 | - | -
ATP:cobinamide Cobeta-adenosyltransferase | Triphosphate + Adenosyl cobinamide => ATP + Cobinamide | cytosol | 2.5.1.17 | - | -
sirohydrochlorin cobalt-lyase | Cobalt-precorrin 2 => 2 H+ + Co2+ + Sirohydrochlorin | cytosol | 4.99.1.3 | - | -
cobaltochelatase | H2O + ATP + Co2+ + Hydrogenobyrinate diamide <=> ADP + Phosphate + 2 H+ + Cob(II)yrinate diamide | cytosol | 6.6.1.2 | - | -
rxn06979 | 2 H2O + 2 ATP + 2 L-Glutamine + Cobyrinate <=> 2 ADP + 2 Phosphate + 2 L-Glutamate + 2 H+ + Cob(II)yrinate diamide | cytosol | 6.3.1.- | - | -
rxn06887 | 2 H2O + 2 ATP + 2 L-Glutamine + Hydrogenobyrinate <=> 2 ADP + 2 Phosphate + 2 L-Glutamate + 2 H+ + Hydrogenobyrinate diamide | cytosol | 6.3.5.9 | - | -
L-threonine-O-3-phosphate carboxy-lyase | H+ + L-Threonine phosphate => CO2 + (R)-1-Aminopropan-2-yl phosphate | cytosol | 4.1.1.81 | - | -
S-Adenosyl-L-methionine:precorrin-3B C17-methyltransferase | S-Adenosyl-L-methionine + Precorrin 3B <=> S-Adenosyl-homocysteine + 2 H+ + Precorrin 4 | cytosol | 2.1.1.131 | - | -
S-adenosyl-L-methionine:precorrin-4 C11 methyltransferase | S-Adenosyl-L-methionine + Precorrin 4 <=> S-Adenosyl-homocysteine + H+ + Precorrin 5 | cytosol | 2.1.1.133 | - | -
precorrin-3B C17-methyltransferase | S-Adenosyl-L-methionine + Cobalt-precorrin 3 <=> S-Adenosyl-homocysteine + H+ + Cobalt-precorrin 4 | cytosol | 2.1.1.131 | - | -
cobalt-precorrin-4 methyltransferase | S-Adenosyl-L-methionine + Cobalt-precorrin 4 <=> S-Adenosyl-homocysteine + Cobalt-precorrin 5 | cytosol | 2.1.1.133 | - | -
rxn07587 | S-Adenosyl-homocysteine + H+ + Cobalt-precorrin 6 => S-Adenosyl-L-methionine + Cobalt-precorrin 5B | cytosol | 2.1.1.195 | - | -
coproporphyrinogen-III:S-adenosyl-L-methionine | 2 S-Adenosyl-L-methionine + CoproporphyrinogenIII <=> 2 CO2 + 2 L-Methionine + ProtoporphyrinogenIX + 2 5'-Deoxyadenosine | cytosol | 1.3.99.22 | - | -